One subsystem of Path2Models BMID000000142632, a genome-scale metabolic model of Haemophilus influenzae (strain R2846 / 12): 1 reaction and 4 genes.
The model assigns no subsystems; reactions are grouped by the KEGG pathway of their KEGG reaction, so a group may be only a fragment of its pathway. Arrows are two-way because the pipeline did not curate directions.

1. Acetyl-CoA:carbon-dioxide ligase (ADP-forming), EC 6.4.1.2
   H(+) + malonyl-CoA(5-) + ADP + phosphate <-> acetyl-CoA(4-) + ATP + bicarbonate  (intracellular)
   Genes: R2846_0172 or R2846_0785 or R2846_1338 or R2846_1339
   KEGG R00742

Genes: R2846_0172, R2846_0785, R2846_1338, R2846_1339

Subsystem: Tetracycline biosynthesis